KBase model GCF_000761155.1: Alternate Carbon Metabolism
Organism: Pseudomonas rhizosphaerae
4 reactions and 4 genes.
The model file names no subsystems; reactions are grouped by the subsystem or pathway that their identifiers have in BiGG, VMH, KEGG or MetaCyc, so a group may be only a fragment of its pathway.

1. Glycolate oxidase (rxn08655_c0)
   Glycolate + Ubiquinone-8 ⇌ Glyoxalate + Ubiquinol-8  (cytosol)
   Genes: LT40_RS20710 and LT40_RS20700 and LT40_RS20705

2. Glycolate oxidase (rxn08656_c0)
   Glycolate + Menaquinone 8 → Glyoxalate + Menaquinol 8  (cytosol)
   Genes: LT40_RS20710 and LT40_RS20700 and LT40_RS20705

3. Glycolate oxidase (rxn08657_c0)
   Glycolate + 2-Demethylmenaquinone 8 → Glyoxalate + 2-Demethylmenaquinol 8  (cytosol)
   Genes: LT40_RS20710 and LT40_RS20700 and LT40_RS20705

4. Amylomaltase (maltohexaose) (rxn08129_c0), EC 2.4.1.25
   Maltose + Maltohexaose ⇌ D-Glucose + Maltoheptaose  (cytosol)
   Genes: LT40_RS11045

Genes: LT40_RS20710, LT40_RS20700, LT40_RS20705, LT40_RS11045